One subsystem of blankName (QuantitativeBiology/ai-hackathon-humangem), a genome-scale metabolic model of Homo sapiens: 4157 reactions and 563 genes (part 18 of 19).

- ATP [cytosol] + H2O [cytosol] + beta-muricholic acid [cytosol] -> ADP [cytosol] + H+ [cytosol] + Pi [cytosol] + beta-muricholic acid [extracellular]. MAR10075, encoded by ABCB11 or ABCC3. PMID 2018466, 6861760.
- ATP [cytosol] + H2O [cytosol] + tauro-alpha-muricholic acid [cytosol] -> ADP [cytosol] + H+ [cytosol] + Pi [cytosol] + tauro-alpha-muricholic acid [extracellular]. MAR10079, encoded by ABCB11 or ABCC3. PMID 17404808, 19498215.
- ATP [cytosol] + H2O [cytosol] + taurodehydrocholic acid [cytosol] -> ADP [cytosol] + H+ [cytosol] + Pi [cytosol] + taurodehydrocholic acid [extracellular]. MAR10100, encoded by ABCB11 or ABCC3. PMID 17404808, 19498215.
- ATP [cytosol] + H2O [cytosol] + taurohyocholic acid [cytosol] -> ADP [cytosol] + H+ [cytosol] + Pi [cytosol] + taurohyocholic acid [extracellular]. MAR10101, encoded by ABCB11 or ABCC3. PMID 17404808, 19498215.
- ATP [cytosol] + H2O [cytosol] + glycohyocholic acid [cytosol] -> ADP [cytosol] + H+ [cytosol] + Pi [cytosol] + glycohyocholic acid [extracellular]. MAR10102, encoded by ABCB11 or ABCC3. PMID 17404808, 19498215.
- ATP [cytosol] + H2O [cytosol] + murideoxycholic acid [cytosol] -> ADP [cytosol] + H+ [cytosol] + Pi [cytosol] + murideoxycholic acid [extracellular]. MAR10104, encoded by ABCB11 or ABCC3. PMID 17404808, 19498215.
- ATP [cytosol] + H2O [cytosol] + glycodehydrocholic acid [cytosol] -> ADP [cytosol] + H+ [cytosol] + Pi [cytosol] + glycodehydrocholic acid [extracellular]. MAR10109, encoded by ABCB11 or ABCC3. PMID 17404808, 19498215.
- ATP [cytosol] + H2O [cytosol] + tauro-beta-muricholic acid [cytosol] -> ADP [cytosol] + H+ [cytosol] + Pi [cytosol] + tauro-beta-muricholic acid [extracellular]. MAR10115, encoded by ABCB11 or ABCC3. PMID 17404808, 19498215.
- ATP [cytosol] + H2O [cytosol] + tauro-omega-muricholic acid [cytosol] -> ADP [cytosol] + H+ [cytosol] + Pi [cytosol] + tauro-omega-muricholic acid [extracellular]. MAR10117, encoded by ABCB11 or ABCC3. PMID 17404808, 19498215.
- ATP [cytosol] + H2O [cytosol] + glycohyodeoxycholic acid [cytosol] -> ADP [cytosol] + H+ [cytosol] + Pi [cytosol] + glycohyodeoxycholic acid [extracellular]. MAR10126, encoded by ABCB11 or ABCC3. PMID 17404808, 19498215.
- dAMP [cytosol] <-> dAMP [nucleus]. MAR13084, no gene assigned.
- RNA [nucleus] -> RNA [cytosol]. MAR13086, encoded by NUP160 and TPR and NDC1 and NUP133 and NUP37 and SEH1L and NUP50 and AAAS and NUP188 and RAE1 and NUP93 and NUP88 and NUP98 and NUP107 and NUP155 and GLE1 and NUP43 and NUP153 and NUP85 and NUP214 and NUP210 and NUP42 and NUP54 and NUP58 and RANBP2 and AHCTF1 and NUP205 and SEC13 and DDX19B and NUP35 and POM121 and NUP62. PMID 25836925.
- MAM00185c [cytosol] <-> MAM00185m [mitochondria]. MAR20113, no gene assigned.
- AMP [cytosol] <-> AMP [peroxisome]. MAR20115, encoded by SLC25A17. PMID 22185573.
- ADP [cytosol] <-> ADP [peroxisome]. MAR20116, encoded by SLC25A17. PMID 22185573.
- CoA [peroxisome] + FMN [cytosol] <-> CoA [cytosol] + FMN [peroxisome]. MAR20118, encoded by SLC25A17. PMID 22185573.
- FAD [peroxisome] + FMN [cytosol] <-> FAD [cytosol] + FMN [peroxisome]. MAR20119, encoded by SLC25A17. PMID 22185573.
- FMN [cytosol] + NAD+ [peroxisome] <-> FMN [peroxisome] + NAD+ [cytosol]. MAR20120, encoded by SLC25A17. PMID 22185573.
- AMP [peroxisome] + FMN [cytosol] <-> AMP [cytosol] + FMN [peroxisome]. MAR20121, encoded by SLC25A17. PMID 22185573.
- ADP [peroxisome] + FMN [cytosol] <-> ADP [cytosol] + FMN [peroxisome]. MAR20122, encoded by SLC25A17. PMID 22185573.
- CoA [peroxisome] + FAD [cytosol] <-> CoA [cytosol] + FAD [peroxisome]. MAR20123, encoded by SLC25A17. PMID 22185573.
- FAD [cytosol] + NAD+ [peroxisome] <-> FAD [peroxisome] + NAD+ [cytosol]. MAR20124, encoded by SLC25A17. PMID 22185573.
- AMP [peroxisome] + FAD [cytosol] <-> AMP [cytosol] + FAD [peroxisome]. MAR20125, encoded by SLC25A17. PMID 22185573.
- ADP [peroxisome] + FAD [cytosol] <-> ADP [cytosol] + FAD [peroxisome]. MAR20126, encoded by SLC25A17. PMID 22185573.
- CoA [peroxisome] + NAD+ [cytosol] <-> CoA [cytosol] + NAD+ [peroxisome]. MAR20127, encoded by SLC25A17. PMID 22185573.
- AMP [peroxisome] + NAD+ [cytosol] <-> AMP [cytosol] + NAD+ [peroxisome]. MAR20128, encoded by SLC25A17. PMID 22185573.
- ADP [peroxisome] + NAD+ [cytosol] <-> ADP [cytosol] + NAD+ [peroxisome]. MAR20129, encoded by SLC25A17. PMID 22185573.
- AMP [cytosol] + CoA [peroxisome] <-> AMP [peroxisome] + CoA [cytosol]. MAR20130, encoded by SLC25A17. PMID 22185573.
- ADP [cytosol] + CoA [peroxisome] <-> ADP [peroxisome] + CoA [cytosol]. MAR20131, encoded by SLC25A17. PMID 22185573.
- GTP [cytosol] <-> GTP [mitochondria]. MAR20165, encoded by SLC25A36 or SLC25A33. PMID 25320081.
- (2R)-pristanic acid [cytosol] + ATP [cytosol] + H2O [cytosol] -> (2R)-pristanic acid [extracellular] + ADP [cytosol] + H+ [cytosol] + Pi [cytosol]. Transport (ATP-Dependent) into Extracellular Space, no gene assigned. PMID 9831619, 5555776, 23104810.
- Ca2+ [cytosol] + 4 Li+ [extracellular] -> Ca2+ [extracellular] + 4 Li+ [cytosol]. MAR09580, encoded by SLC8B1.
- Ca2+ [extracellular] + 4 Na+ [cytosol] + NH4+ [extracellular] <-> Ca2+ [cytosol] + 4 Na+ [extracellular] + NH4+ [cytosol]. Na+/Ca2+-NH4+ Antiport, encoded by SLC24A1 or SLC24A2. PMID 10484410, 10662833, 11294880, 12379639, 14770312, 9478004.
- ATP [cytosol] + 2 Ca2+ [cytosol] + H2O [cytosol] -> ADP [cytosol] + 2 Ca2+ [extracellular] + H+ [cytosol] + Pi [cytosol]. MAR07629 (EC 3.6.3.8), encoded by ATP2C1 or ATP2B4 or ATP2C2 or ATP2B3 or ATP2B1 or ATP2A3 or ATP2B2 or ATP2A2 or ATP2A1.
- Ca2+ [cytosol] + H+ [extracellular] + homocarnosine [cytosol] <-> Ca2+ [extracellular] + H+ [cytosol] + homocarnosine [extracellular]. Transport of Homocarnosine, no gene assigned. PMID 24514908.
- Ca2+ [extracellular] <-> Ca2+ [cytosol]. Calcium (Ca+2) Transport via Diffusion (Extracellular to Cytosol), no gene assigned. PMID 21749716.
- Ca2+ [cytosol] + 3 Na+ [extracellular] -> Ca2+ [extracellular] + 3 Na+ [cytosol]. MAR07630, encoded by SLC8A3 or SLC8A2 or SLC8A1.
- Ca2+ [cytosol] + K+ [cytosol] + 4 Na+ [extracellular] -> Ca2+ [extracellular] + K+ [extracellular] + 4 Na+ [cytosol]. MAR07631, encoded by SLC24A1 or SLC24A4 or SLC24A2 or SLC24A3 or SLC24A5.
- Ca2+ [cytosol] + 4 Na+ [extracellular] + NH3 [cytosol] -> Ca2+ [extracellular] + 4 Na+ [cytosol] + NH3 [extracellular]. MAR07632, encoded by SLC24A1 or SLC24A2.
- ATP [cytosol] + Ca2+ [cytosol] + H2O [cytosol] -> ADP [cytosol] + Ca2+ [extracellular] + H+ [extracellular] + Pi [cytosol]. Ca ATPase (EC 3.6.3.6), encoded by ATP2B4 or ATP2B3 or ATP2B1 or ATP2B2. PMID 7876199, 8396145.
- guanidine [cytosol] <-> guanidine [extracellular]. MAR09581, encoded by SLC22A3 or SLC22A1.
- guanidine [extracellular] + H+ [extracellular] -> guanidine [cytosol] + H+ [cytosol]. MAR09582, encoded by SLC47A1 or SLC47A2.
- metformin [cytosol] <-> metformin [extracellular]. MAR09583, encoded by SLC22A2 or SLC22A1.
- H+ [extracellular] + metformin [extracellular] -> H+ [cytosol] + metformin [cytosol]. MAR09584, encoded by SLC47A1 or SLC47A2.
- cholesterol [cytosol] <-> cholesterol [extracellular]. MAR00018, encoded by NPC1L1.
- glycerol [cytosol] <-> glycerol [extracellular]. MAR00444, encoded by AQP7 or AQP3. PMID 9124577.
- glycerol [extracellular] + H2O [extracellular] <-> glycerol [cytosol] + H2O [cytosol]. Water And Glycerol Transport by Aqp, encoded by AQP9 or AQP10 or AQP7 or AQP3.
- glycerol [cytosol] <-> glycerol [mitochondria]. MAR00446, no gene assigned. PMID 9124577.
- ATP [cytosol] + H2O [cytosol] + PE-LD pool [cytosol] -> ADP [cytosol] + H+ [cytosol] + PE-LD pool [extracellular] + Pi [cytosol]. MAR00469, no gene assigned. PMID 12663868, 16622704, 17404808.
- ATP [cytosol] + H2O [cytosol] + PE-LD pool [extracellular] -> ADP [cytosol] + H+ [cytosol] + PE-LD pool [cytosol] + Pi [cytosol]. Phosphatidylethanolamine Flippase (EC 3.6.3.1), encoded by ABCB4 or ATP8A1 or ATP10A. PMID 10198212, 10856717, 11353404.
- PE-LD pool [cytosol] <-> PE-LD pool [mitochondria]. MAR08528, no gene assigned.
- PE-LD pool [cytosol] <-> PE-LD pool [Golgi apparatus]. MAR08527, no gene assigned.
- ATP [cytosol] + H2O [cytosol] + PE-LD pool [cytosol] -> ADP [cytosol] + H+ [cytosol] + PE-LD pool [mitochondria] + Pi [cytosol]. Phosphatidylethanolamine Flippase (EC 3.6.3.1), encoded by ATP8A1 or ATP10A. PMID 10198212, 10856717, 11353404.
- PE-LD pool [extracellular] <-> PE-LD pool [cytosol]. Phosphatidylethanolamine Transport (EC 2.3.1.12), no gene assigned. PMID 11591435, 12814641, 15599942, 1679347, 7487879, 8188243.
- leukotriene E4 [cytosol] <-> leukotriene E4 [extracellular]. MAR01086, encoded by SLC22A10. PMID 12883891, 12856180, 11023036, 1554704, 18021224, 4553030, 793184, 8725559, 8781017, 12739169.
- ATP [endoplasmic reticulum] + cholesterol [endoplasmic reticulum] + H2O [endoplasmic reticulum] -> ADP [endoplasmic reticulum] + cholesterol [cytosol] + H+ [endoplasmic reticulum] + Pi [endoplasmic reticulum]. MAR01910, no gene assigned. PMID 15209530.
- ATP [cytosol] + cholesterol [cytosol] + H2O [cytosol] -> ADP [cytosol] + cholesterol [extracellular] + H+ [cytosol] + Pi [cytosol]. MAR01911, encoded by (ABCG5 and ABCG8) or ABCA1 or ABCG1. PMID 12663868, 16622704, 17404808.
- cholesterol + PAPS -> cholesterol-sulfate + H+ + PAP in the cytosol. 3'-phosphoadenylyl-sulfate:cholesterol sulfotransferase (EC 2.8.2.2), encoded by SULT2B1 or SULT1A3.
- cholesterol-sulfate [cytosol] <-> cholesterol-sulfate [endoplasmic reticulum]. MAR07949, no gene assigned.
- cholesterol-sulfate [cytosol] -> cholesterol-sulfate [extracellular]. Transport of Cholesterol Sulfate, Extracellular Space, within Lipoproteins, no gene assigned. PMID 10998465.
- cholesterol [cytosol] <-> cholesterol [mitochondria]. MAR01915, no gene assigned.
- cholesterol [lysosome] <-> cholesterol [mitochondria]. MAR05046, encoded by STARD3.
- cholesterol [endoplasmic reticulum] <-> cholesterol [mitochondria]. Cholesterol Intracellular Transport, no gene assigned. PMID 12370263, 12770731.
- cholesterol [cytosol] <-> cholesterol [lysosome]. MAR01917, encoded by HDLBP or NPC1.
- cholesterol [lysosome] <-> cholesterol [endoplasmic reticulum]. MAR05045, no gene assigned.
- cholesterol [cytosol] <-> cholesterol [endoplasmic reticulum]. MAR01530, no gene assigned.
- ATP [endoplasmic reticulum] + cholesterol [endoplasmic reticulum] + H2O [endoplasmic reticulum] -> ADP [endoplasmic reticulum] + cholesterol [extracellular] + H+ [endoplasmic reticulum] + Pi [endoplasmic reticulum]. ATP-Binding Cassette (ABC) Tcdb:3.A.1.204.5, encoded by ABCG5 and ABCG8. PMID 15209530.
- cholesterol [cytosol] <-> cholesterol [Golgi apparatus]. MAR01916, encoded by HDLBP or NPC1.
- ATP [cytosol] + cholesterol [Golgi apparatus] + H2O [cytosol] -> ADP [cytosol] + cholesterol [cytosol] + H+ [cytosol] + Pi [cytosol]. MAR08661, encoded by ABCA1.
- fructose [cytosol] <-> fructose [extracellular]. MAR04321, encoded by SLC2A9 or SLC2A11 or SLC2A8 or SLC2A5 or SLC2A2 or SLC2A7. PMID 12750891.
- fructose [extracellular] + Na+ [extracellular] -> fructose [cytosol] + Na+ [cytosol]. MAR08872, encoded by SLC5A9.
- inositol [cytosol] <-> inositol [extracellular]. MAR04861, encoded by SLC2A13. PMID 10785372, 1313850, 1992775, 3085711, 7822436, 8240303.
- inositol [extracellular] + Na+ [extracellular] -> inositol [cytosol] + Na+ [cytosol]. MAR08911, encoded by SLC5A3.
- inositol [cytosol] -> inositol [endoplasmic reticulum]. MAR04860, no gene assigned. PMID 10785372, 1313850, 1992775, 3085711, 7822436, 8240303.
- inositol [extracellular] + 2 Na+ [extracellular] -> inositol [cytosol] + 2 Na+ [cytosol]. MAR08912, encoded by SLC5A11 or SLC5A3.
- H+ [extracellular] + inositol [extracellular] -> H+ [cytosol] + inositol [cytosol]. MAR09611, encoded by SLC2A13.
- ribose [cytosol] <-> ribose [extracellular]. MAR04958, no gene assigned. PMID 15234337.
- H+ [extracellular] + ribose [extracellular] -> H+ [cytosol] + ribose [cytosol]. Ribose Transport in via Proton Symporter, no gene assigned. PMID 15234337.
- Na+ [extracellular] + thymidine [extracellular] -> Na+ [cytosol] + thymidine [cytosol]. MAR04983, encoded by SLC28A1. PMID 12856181, 10772724.
- thymidine [cytosol] <-> thymidine [extracellular]. MAR05034, encoded by SLC29A1 or SLC29A2. PMID 12838422, 12006583, 14747464, 16595656, 17187757, 17279066, 7479738.
- 2 Na+ [extracellular] + thymidine [extracellular] -> 2 Na+ [cytosol] + thymidine [cytosol]. MAR06356, encoded by SLC28A3. PMID 12856181.
- thymidine [cytosol] <-> thymidine [mitochondria]. MAR05033, encoded by SLC29A1. PMID 12838422, 12006583, 14747464, 16595656, 17187757, 17279066, 7479738.
- thymidine [cytosol] <-> thymidine [lysosome]. MAR07726, encoded by SLC29A3.
- H+ [extracellular] + thymidine [extracellular] <-> H+ [cytosol] + thymidine [cytosol]. Thymidine Transport in via Proton Symport Reversible, encoded by SLC28A3.
- nicotinate [cytosol] <-> nicotinate [extracellular]. MAR04989, no gene assigned. PMID 17928533.
- H+ [extracellular] + nicotinate [extracellular] -> H+ [cytosol] + nicotinate [cytosol]. Transport of Nicotinate, encoded by SLC22A13. PMID 18411268, 15728713.
- Na+ [extracellular] + nicotinate [extracellular] <-> Na+ [cytosol] + nicotinate [cytosol]. Nicotinate Transport by Smct1, encoded by SLC5A8.
- creatine [cytosol] <-> creatine [extracellular]. MAR04992, encoded by SLC6A8. PMID 11165387, 12110547, 12145274, 15918910, 3896131, 9386672.
- creatine [extracellular] + 2 Na+ [extracellular] -> creatine [cytosol] + 2 Na+ [cytosol]. MAR08429, encoded by SLC6A8.
- creatine [cytosol] -> creatine [mitochondria]. MAR08428, no gene assigned.
- histamine [cytosol] <-> histamine [extracellular]. MAR04999, encoded by SLC22A2 or SLC22A3 or SLC22A1. PMID 12883891.
- histamine + SAM -> H+ + SAH + N-methylhistamine in the extracellular. S-Adenosyl-L-Methionine:Histamine N-Tele-Methyltransferase, Extracellular, encoded by HNMT. PMID 12358773.
- cytidine [cytosol] <-> cytidine [extracellular]. MAR05003, encoded by SLC29A1 or SLC29A2. PMID 12838422, 12006583, 14747464, 16595656, 17187757, 17279066, 7479738.
- cytidine [extracellular] + Na+ [extracellular] -> cytidine [cytosol] + Na+ [cytosol]. MAR05038, encoded by SLC28A1. PMID 12856181, 10772724.
- cytidine [cytosol] <-> cytidine [mitochondria]. MAR07723, encoded by SLC29A1.
- cytidine [cytosol] <-> cytidine [nucleus]. MAR08447, no gene assigned.
- cytidine [cytosol] <-> cytidine [lysosome]. MAR07722, encoded by SLC29A3.
- cytidine [extracellular] + H+ [extracellular] <-> cytidine [cytosol] + H+ [cytosol]. Cytidine Transport in via Proton Symport, Reversible, encoded by SLC28A3.
- cytidine [extracellular] + 2 Na+ [extracellular] -> cytidine [cytosol] + 2 Na+ [cytosol]. MAR06361, encoded by SLC28A3. PMID 12856181.
- deoxyuridine [cytosol] <-> deoxyuridine [extracellular]. MAR05008, encoded by SLC29A1 or SLC29A2. PMID 12838422, 12006583, 14747464, 16595656, 17187757, 17279066, 7479738.
- deoxyuridine [extracellular] + Na+ [extracellular] -> deoxyuridine [cytosol] + Na+ [cytosol]. MAR06352, encoded by SLC28A2 or SLC28A1 or SLC28A3. PMID 12856181, 10772724.
- deoxyuridine [cytosol] <-> deoxyuridine [nucleus]. MAR08868, no gene assigned.
- deoxyuridine [extracellular] + 2 Na+ [extracellular] -> deoxyuridine [cytosol] + 2 Na+ [cytosol]. MAR06362, encoded by SLC28A3. PMID 12856181.
- spermine [cytosol] <-> spermine [extracellular]. MAR05013, encoded by SLC22A1. PMID 1526979.
- H+ [cytosol] + spermine [extracellular] <-> H+ [extracellular] + spermine [cytosol]. Spermine Transport via Proton Antiport, no gene assigned. PMID 21749716.
- spermine [cytosol] <-> spermine [peroxisome]. MAR06928, no gene assigned.
- ascorbate [extracellular] + Na+ [extracellular] -> ascorbate [cytosol] + Na+ [cytosol]. MAR05021, encoded by SLC23A2 or SLC23A1. PMID 14977409.
- ascorbate [cytosol] <-> ascorbate [extracellular]. MAR08618, no gene assigned.
- ascorbate [extracellular] + 2 Na+ [extracellular] -> ascorbate [cytosol] + 2 Na+ [cytosol]. MAR06275, encoded by SLC23A2 or SLC23A1. PMID 12845532.
- ascorbate [extracellular] + ATP [cytosol] + H2O [cytosol] + 2 Na+ [extracellular] -> ADP [cytosol] + ascorbate [cytosol] + H+ [cytosol] + 2 Na+ [cytosol] + Pi [cytosol]. Transport of L-Ascorbate by Svct1 Or Svct2 Transporter, encoded by SLC23A2 or SLC23A1. PMID 18094143, 11396616, 17222174. https://doi.org/10.1258/000456306775141713 chapter 19, page 395-398
- uridine [cytosol] <-> uridine [extracellular]. MAR05035, encoded by SLC29A1 or SLC29A2. PMID 12838422, 12006583, 14747464, 16595656, 17187757, 17279066, 7479738.
- Na+ [extracellular] + uridine [extracellular] -> Na+ [cytosol] + uridine [cytosol]. MAR06351, encoded by SLC28A2 or SLC28A1. PMID 12856181, 10772724.
- uridine [cytosol] <-> uridine [mitochondria]. MAR07719, encoded by SLC29A1.
- uridine [cytosol] <-> uridine [nucleus]. MAR08862, no gene assigned.
- uridine [cytosol] <-> uridine [lysosome]. MAR07718, encoded by SLC29A3.
- H+ [extracellular] + uridine [extracellular] <-> H+ [cytosol] + uridine [cytosol]. Uridine Transport in via Proton Symport Reversible, encoded by SLC28A3.
- 2 Na+ [extracellular] + uridine [extracellular] -> 2 Na+ [cytosol] + uridine [cytosol]. MAR06358, encoded by SLC28A3. PMID 12856181.
- deoxyadenosine [extracellular] + Na+ [extracellular] -> deoxyadenosine [cytosol] + Na+ [cytosol]. MAR05039, encoded by SLC28A1. PMID 12856181, 10772724.
- deoxyadenosine [cytosol] <-> deoxyadenosine [extracellular]. MAR06367, encoded by SLC29A1 or SLC29A2. PMID 12838422, 12006583, 14747464, 16595656, 17187757, 17279066, 7479738.
- deoxyadenosine [extracellular] + 2 Na+ [extracellular] -> deoxyadenosine [cytosol] + 2 Na+ [cytosol]. MAR06363, encoded by SLC28A3. PMID 12856181.
- deoxycytidine [extracellular] + Na+ [extracellular] -> deoxycytidine [cytosol] + Na+ [cytosol]. MAR05040, encoded by SLC28A1. PMID 12856181, 10772724.
- deoxycytidine [cytosol] <-> deoxycytidine [extracellular]. MAR06368, encoded by SLC29A1 or SLC29A2. PMID 12838422, 12006583, 14747464, 16595656, 17187757, 17279066, 7479738.
- deoxycytidine [extracellular] + 2 Na+ [extracellular] -> deoxycytidine [cytosol] + 2 Na+ [cytosol]. MAR06364, encoded by SLC28A3. PMID 12856181.
- deoxycytidine [cytosol] <-> deoxycytidine [mitochondria]. MAR08475, encoded by SLC29A1 or SLC29A2. PMID 12838422, 12006583, 14747464, 16595656, 17187757, 17279066, 7479738.
- deoxycytidine [cytosol] <-> deoxycytidine [nucleus]. MAR08476, encoded by SLC29A1 or SLC29A2. PMID 12838422, 12006583, 14747464, 16595656, 17187757, 17279066, 7479738.
- deoxyguanosine [extracellular] + Na+ [extracellular] -> deoxyguanosine [cytosol] + Na+ [cytosol]. MAR05041, encoded by SLC28A2. PMID 12856181, 10772724.
- deoxyguanosine [cytosol] <-> deoxyguanosine [extracellular]. MAR06366, encoded by SLC29A1 or SLC29A2. PMID 12838422, 12006583, 14747464, 16595656, 17187757, 17279066, 7479738.
- deoxyguanosine [extracellular] + 2 Na+ [extracellular] -> deoxyguanosine [cytosol] + 2 Na+ [cytosol]. MAR06359, encoded by SLC28A3. PMID 12856181.
- deoxyguanosine [cytosol] -> deoxyguanosine [mitochondria]. MAR04997, encoded by SLC29A1 or SLC29A2. PMID 12006583, 16595656, 17187757, 3566277.
- Fe2+ [extracellular] + H+ [extracellular] -> Fe2+ [cytosol] + H+ [cytosol]. MAR05987, encoded by SLC11A1 or SLC11A2 or SLC40A1. PMID 14530970.
- Fe2+ [cytosol] -> Fe2+ [extracellular]. MAR09197, encoded by SLC40A1.
- Fe2+ [cytosol] -> Fe2+ [mitochondria]. MAR05420, encoded by SLC25A37 or SLC25A28.
- Fe2+ [cytosol] + H+ [inner mitochondria] -> Fe2+ [mitochondria] + H+ [mitochondria]. Transport of Iron (Fe2+), Mitochondrial, no gene assigned. PMID 10383398, 12755454.
- H+ [extracellular] + zinc [extracellular] -> H+ [cytosol] + zinc [cytosol]. MAR05989, encoded by SLC7A6 or SLC39A14 or SLC11A2 or SLC39A8 or SLC39A5 or SLC39A6 or SLC39A3 or SLC39A1 or SLC39A4 or SLC39A2 or SLC39A10. PMID 14530970.
- zinc [cytosol] -> zinc [extracellular]. MAR06370, encoded by SLC30A1. PMID 12748859.
- zinc [cytosol] -> zinc [Golgi apparatus]. MAR09199, encoded by SLC30A6 or SLC30A7.
- zinc [cytosol] <-> zinc [endoplasmic reticulum]. MAR09200, encoded by SLC39A7.
- H+ [extracellular] + thiamin [extracellular] -> H+ [cytosol] + thiamin [cytosol]. MAR06059, encoded by SLC19A2 or SLC19A3. PMID 14770311.
- thiamin [cytosol] + H+ [inner mitochondria] -> H+ [mitochondria] + thiamin [mitochondria]. Thiamine Transport in via Proton Symport, Mitochondrial (EC 2.3.1.21), no gene assigned. PMID 12014993.
- ATP [cytosol] + H2O [cytosol] + thiamin [cytosol] -> ADP [cytosol] + H+ [cytosol] + Pi [cytosol] + thiamin [extracellular]. Transport of Thiamine, no gene assigned. PMID 10964259, 8254515. https://doi.org/10.1258/000456306775141713 chapter 11, page 275
- thiamin [extracellular] <-> thiamin [cytosol]. Thiamine Transprot (Passive - Red Blood Cell), no gene assigned. PMID 21749716.
- H+ [cytosol] + thiamin [extracellular] <-> H+ [extracellular] + thiamin [cytosol]. Thiamine Transport in via Proton Antiport, encoded by SLC19A2 or SLC19A3.
- noradrenaline [cytosol] <-> noradrenaline [extracellular]. MAR06241, encoded by SLC22A2 or SLC22A3 or SLC29A4 or SLC22A1. PMID 12883891.
- 2 Na+ [extracellular] + noradrenaline [extracellular] -> 2 Na+ [cytosol] + noradrenaline [cytosol]. MAR06242, encoded by SLC6A2 or SLC6A3.
- 2 ATP [cytosol] + 2 H2O [cytosol] + 3 noradrenaline [cytosol] -> 2 ADP [cytosol] + 2 H+ [cytosol] + 3 noradrenaline [extracellular] + 2 Pi [cytosol]. MAR07637, encoded by SLC18A1 or SLC18A2.
- Na+ [extracellular] + noradrenaline [extracellular] -> Na+ [cytosol] + noradrenaline [cytosol]. MAR09615, encoded by SLC6A2 or SLC6A3.
- ATP [cytosol] + H2O [cytosol] + noradrenaline [cytosol] -> ADP [cytosol] + H+ [cytosol] + noradrenaline [extracellular] + Pi [cytosol]. Secretion of Noradrenaline  via Secretory Vesicle (ATP Driven) (EC 2.7.7.18), encoded by SLC18A1 or SLC18A2. PMID 12827358, 15383652.
- serotonin [cytosol] <-> serotonin [extracellular]. MAR06243, encoded by SLC22A2 or SLC22A3 or SLC29A4 or SLC22A1. PMID 12883891.
- 2 K+ [cytosol] + 2 Na+ [extracellular] + serotonin [extracellular] -> 2 K+ [extracellular] + 2 Na+ [cytosol] + serotonin [cytosol]. MAR06244, encoded by SLC6A4.
- H+ [extracellular] + serotonin [extracellular] <-> H+ [cytosol] + serotonin [cytosol]. Serotonin Transport by Ent4, encoded by SLC29A4.
- Na+ [extracellular] + serotonin [extracellular] -> Na+ [cytosol] + serotonin [cytosol]. MAR09612, no gene assigned.
- LTD4 [cytosol] <-> LTD4 [extracellular]. MAR06251, no gene assigned. PMID 12883891, 12856180, 11023036, 1554704, 18021224, 4553030, 793184, 8725559, 8781017, 12739169.
- thromboxane B2 [cytosol] <-> thromboxane B2 [extracellular]. MAR06253, encoded by SLC22A10. PMID 12883891, 12856180, 11023036, 1554704, 18021224, 4553030, 793184, 8725559, 8781017, 12739169.
- leukotriene A4 [cytosol] <-> leukotriene A4 [extracellular]. MAR06254, encoded by SLC22A10. PMID 12883891, 12856180, 11023036, 1554704, 18021224, 4553030, 793184, 8725559, 8781017, 12739169.
- leukotriene B4 [cytosol] <-> leukotriene B4 [extracellular]. MAR06255, encoded by SLC22A10. PMID 12883891, 12856180, 11023036, 1554704, 18021224, 4553030, 793184, 8725559, 8781017, 12739169.
- leukotriene F4 [cytosol] <-> leukotriene F4 [extracellular]. MAR06256, encoded by SLC22A10. PMID 12883891, 12856180, 11023036, 1554704, 18021224, 4553030, 793184, 8725559, 8781017, 12739169.
- reverse triiodthyronine [cytosol] <-> reverse triiodthyronine [extracellular]. MAR06257, encoded by SLCO4A1 or SLCO1B1 or SLCO1C1. PMID 12883891, 12856180, 11023036, 1554704, 18021224, 4553030, 793184, 8725559, 8781017, 12739169.
- prostaglandin A1 [cytosol] <-> prostaglandin A1 [extracellular]. MAR06259, encoded by SLC22A10. PMID 12883891, 12856180, 11023036, 1554704, 18021224, 4553030, 793184, 8725559, 8781017, 12739169.
- prostaglandin B1 [cytosol] <-> prostaglandin B1 [extracellular]. MAR06261, encoded by SLC22A10. PMID 12883891, 12856180, 11023036, 1554704, 18021224, 4553030, 793184, 8725559, 8781017, 12739169.
- prostaglandin B2 [cytosol] <-> prostaglandin B2 [extracellular]. MAR06262, encoded by SLC22A10. PMID 12883891, 12856180, 11023036, 1554704, 18021224, 4553030, 793184, 8725559, 8781017, 12739169.
- prostaglandin C1 [cytosol] <-> prostaglandin C1 [extracellular]. MAR06263, encoded by SLC22A10. PMID 12883891, 12856180, 11023036, 1554704, 18021224, 4553030, 793184, 8725559, 8781017, 12739169.
- prostaglandin C2 [cytosol] <-> prostaglandin C2 [extracellular]. MAR06264, encoded by SLC22A10. PMID 12883891, 12856180, 11023036, 1554704, 18021224, 4553030, 793184, 8725559, 8781017, 12739169.
- prostaglandin D1 [cytosol] <-> prostaglandin D1 [extracellular]. MAR06265, encoded by SLC22A10. PMID 12883891, 12856180, 11023036, 1554704, 18021224, 4553030, 793184, 8725559, 8781017, 12739169.
- deoxyinosine [extracellular] + Na+ [extracellular] -> deoxyinosine [cytosol] + Na+ [cytosol]. MAR06354, encoded by SLC28A2 or SLC28A3. PMID 12856181, 10772724.
- deoxyinosine [cytosol] -> deoxyinosine [extracellular]. MAR06369, encoded by SLC29A1 or SLC29A2. PMID 12838422, 12006583, 14747464, 16595656, 17187757, 17279066, 7479738.
- deoxyinosine [extracellular] + 2 Na+ [extracellular] -> deoxyinosine [cytosol] + 2 Na+ [cytosol]. MAR06365, encoded by SLC28A3. PMID 12856181.
- ATP [cytosol] + H2O [cytosol] + sulfotaurolithocholate [cytosol] -> ADP [cytosol] + H+ [cytosol] + Pi [cytosol] + sulfotaurolithocholate [extracellular]. MAR06392, encoded by ABCC1. PMID 17404808.
- Na+ [extracellular] + sulfotaurolithocholate [extracellular] -> Na+ [cytosol] + sulfotaurolithocholate [cytosol]. MAR09621, encoded by SLC10A6.
- nitrite [cytosol] <-> nitrite [extracellular]. MAR06991, no gene assigned.
- H+ [extracellular] + nitrite [extracellular] <-> H+ [cytosol] + nitrite [cytosol]. Nitrite Dioxide Transport, Assumed Diffusion, no gene assigned.
- 2 ATP [cytosol] + 2 H2O [cytosol] + 3 histamine [cytosol] -> 2 ADP [cytosol] + 2 H+ [cytosol] + 3 histamine [extracellular] + 2 Pi [cytosol]. MAR07633, encoded by SLC18A1 or SLC18A2.
- D-aspartate [extracellular] + H+ [extracellular] + K+ [cytosol] + 3 Na+ [extracellular] -> D-aspartate [cytosol] + H+ [cytosol] + K+ [extracellular] + 3 Na+ [cytosol]. MAR07639, encoded by SLC1A3 or SLC1A6 or SLC1A1 or SLC1A2 or SLC1A7.
- D-aspartate [cytosol] <-> D-aspartate [peroxisome]. MAR07640, no gene assigned.
- D-aspartate [cytosol] <-> D-aspartate [extracellular]. D-Aspartate Transport, Extracellular, no gene assigned. D-aspartate may exit by diffusion or require specific transporters.
- biotin [extracellular] + H+ [extracellular] -> biotin [cytosol] + H+ [cytosol]. MAR07666, encoded by SLC16A1.
- biotin [cytosol] <-> biotin [nucleus]. MAR07665, no gene assigned.
- biotin [cytosol] + H+ [cytosol] <-> H+ [mitochondria] + biotin [mitochondria]. Biotin Reversible Transport via Proton Symport, Mitochondria (EC 3.5.1.12), encoded by SLC16A1. PMID 12949353, 15121743, 16011464.
- biotin [cytosol] -> biotin [extracellular]. Release of Biotin Across the Basolatral Membrane, no gene assigned. PMID 1953660, 21749321. https://doi.org/10.1258/000456306775141713 chapter 16, page 339-340
- ATP [cytosol] + biotin [extracellular] + H2O [cytosol] + 2 Na+ [extracellular] -> ADP [cytosol] + biotin [cytosol] + H+ [cytosol] + 2 Na+ [cytosol] + Pi [cytosol]. MAR07667, encoded by SLC5A6.
- biotin [extracellular] + 2 Na+ [extracellular] -> biotin [cytosol] + 2 Na+ [cytosol]. MAR09609, encoded by SLC5A6.
- ATP [cytosol] + biotin [extracellular] + H2O [cytosol] + Na+ [extracellular] -> ADP [cytosol] + biotin [cytosol] + H+ [cytosol] + Na+ [cytosol] + Pi [cytosol]. Biotin Transport via Sodium Symport, encoded by SLC5A6. PMID 10329687, 10334869, 12646417, 15561972, 9516450.
- biotin [extracellular] + H+ [cytosol] -> biotin [cytosol] + H+ [extracellular]. Biotin Uptake (Antiport), encoded by SLC19A3. PMID 14770311, 15623830.
- vitamin D3 [cytosol] -> vitamin D3 [extracellular]. MAR08015, no gene assigned.
- acetone [extracellular] + H+ [extracellular] -> acetone [cytosol] + H+ [cytosol]. MAR08364, encoded by SLC16A7 or SLC16A3 or SLC16A1.
- acetone [cytosol] + H+ [inner mitochondria] -> acetone [mitochondria] + H+ [mitochondria]. MAR08365, encoded by SLC16A1.
- acetone [mitochondria] -> acetone [extracellular]. Free Diffusion, no gene assigned. PMID 4358819.
- 2 ATP [cytosol] + 2 H2O [cytosol] + 3 L-metanephrine [cytosol] -> 2 ADP [cytosol] + 2 H+ [cytosol] + 3 L-metanephrine [extracellular] + 2 Pi [cytosol]. MAR08922, no gene assigned.
- L-metanephrine [extracellular] <-> L-metanephrine [cytosol]. Transport of Metanephrine, no gene assigned. PMID 24870542.
- ATP [cytosol] + H2O [cytosol] + L-metanephrine [cytosol] -> ADP [cytosol] + H+ [cytosol] + L-metanephrine [extracellular] + Pi [cytosol]. Metanephrine Secretion via Secretory Vesicle (ATP Driven) (EC 1.1.1.37), no gene assigned.
- ATP [cytosol] + H2O [cytosol] + phylloquinone [extracellular] -> ADP [cytosol] + H+ [cytosol] + phylloquinone [cytosol] + Pi [cytosol]. MAR08923, no gene assigned.
- phylloquinone [cytosol] -> phylloquinone [extracellular]. Transport of Vitamin K into Lymph, no gene assigned. PMID 18841274.
- D-proline [extracellular] + H+ [extracellular] -> D-proline [cytosol] + H+ [cytosol]. MAR08929, encoded by SLC36A1.
- D-proline [cytosol] + H+ [cytosol] <-> D-proline [lysosome] + H+ [lysosome]. MAR08928, encoded by SLC36A1.
- D-proline [cytosol] <-> D-proline [extracellular]. D-Proline Transport, Extracellular, no gene assigned. added during gap-filling. Diffusion into the blood is assumed.
- etiocholanolone [cytosol] <-> etiocholanolone [extracellular]. MAR09178, no gene assigned.
- D-ornithine [cytosol] <-> D-ornithine [extracellular]. MAR09180, no gene assigned.
- D-ornithine [cytosol] + H+ [extracellular] <-> D-ornithine [extracellular] + H+ [cytosol]. Transport of Ornithine, Extracellular Space, no gene assigned. PMID 12807890.
- creatinine [cytosol] <-> creatinine [extracellular]. MAR09195, encoded by SLC22A2.
- creatinine [extracellular] + H+ [extracellular] -> creatinine [cytosol] + H+ [cytosol]. MAR09619, encoded by SLC47A1 or SLC47A2.
- vitamin D3 [cytosol] + H+ [inner mitochondria] -> H+ [mitochondria] + vitamin D3 [mitochondria]. MAR02116, encoded by FOSL1.
- vitamin D3 [mitochondria] <-> vitamin D3 [cytosol]. Vitamin D3 Transport from Mitochondria, no gene assigned.
- calcitriol [cytosol] <-> calcitriol [mitochondria]. MAR02127, no gene assigned.
- calcitriol + H+ + NADPH + O2 -> calcitetrol + H2O + NADP+ in the mitochondria. calcitriol,adrenodoxin:oxygen oxidoreductase (24-hydroxylating) (EC 1.14.13.126), encoded by CYP24A1.
- 5-aminolevulinate [cytosol] <-> 5-aminolevulinate [mitochondria]. MAR04743, no gene assigned.
- leukotriene B4 [cytosol] <-> leukotriene B4 [peroxisome]. MAR01104, no gene assigned.
- leukotriene E4 [cytosol] -> leukotriene E4 [peroxisome]. MAR01286, no gene assigned.
- D-ornithine [cytosol] <-> D-ornithine [peroxisome]. MAR09179, no gene assigned.
- D-ornithine [peroxisome] + H+ [cytosol] <-> D-ornithine [cytosol] + H+ [peroxisome]. Transport of Ornithine, Peroxisomal, no gene assigned. PMID 12807890.
- leukotriene E4 [cytosol] <-> leukotriene E4 [nucleus]. MAR01089, no gene assigned.
- leukotriene A4 [cytosol] <-> leukotriene A4 [nucleus]. MAR01094, no gene assigned.
- N-acetylneuraminate [cytosol] <-> N-acetylneuraminate [nucleus]. MAR05424, no gene assigned.
- H+ [cytosol] + N-acetylneuraminate [cytosol] <-> H+ [lysosome] + N-acetylneuraminate [lysosome]. MAR07196, encoded by SLC17A5.
- thromboxane B2 [cytosol] <-> thromboxane B2 [endoplasmic reticulum]. Transport of Thromboxane B2, no gene assigned.
- 7alpha-hydroxycholest-4-en-3-one [cytosol] <-> 7alpha-hydroxycholest-4-en-3-one [endoplasmic reticulum]. MAR01672, no gene assigned. PMID 12543708.
- 7alpha-hydroxycholest-4-en-3-one [endoplasmic reticulum] + ATP [endoplasmic reticulum] + H2O [endoplasmic reticulum] -> 7alpha-hydroxycholest-4-en-3-one [cytosol] + ADP [endoplasmic reticulum] + H+ [endoplasmic reticulum] + Pi [endoplasmic reticulum]. Active Transport, no gene assigned. PMID 12543708.
- 7alpha-hydroxycholest-4-en-3-one [cytosol] + ATP [cytosol] + H2O [cytosol] -> ADP [cytosol] + H+ [cytosol] + Pi [cytosol] + 7alpha-hydroxycholest-4-en-3-one [extracellular]. Transport of 7Alpha-Hydroxycholest-4-En-3-One, Active Transport, encoded by ABCB11 or ABCC3 or ABCC11. PMID 19498215.
- 7alpha-hydroxycholest-4-en-3-one [cytosol] + Na+ [cytosol] <-> Na+ [extracellular] + 7alpha-hydroxycholest-4-en-3-one [extracellular]. Transport of 7Alpha-Hydroxycholest-4-En-3-One, Sodium Symport, encoded by SLC10A1. PMID 19498215.
- LTD4 [cytosol] <-> LTD4 [endoplasmic reticulum]. MAR08553, no gene assigned.
- leukotriene A4 [cytosol] <-> leukotriene A4 [endoplasmic reticulum]. MAR08914, no gene assigned.
- leukotriene B4 [cytosol] <-> leukotriene B4 [endoplasmic reticulum]. MAR08915, no gene assigned.
- etiocholanolone [cytosol] <-> etiocholanolone [endoplasmic reticulum]. MAR09177, no gene assigned.
- ATP [cytosol] + etiocholanolone [endoplasmic reticulum] + H2O [cytosol] -> ADP [cytosol] + etiocholanolone [cytosol] + H+ [cytosol] + Pi [cytosol]. Transport of 3Alpha-Hydroxy-5Beta-Androstan-17-One, Endoplasmatic Reticulum, no gene assigned. PMID 15290871.
- ATP [cytosol] + etiocholanolone [cytosol] + H2O [cytosol] -> ADP [cytosol] + etiocholanolone [extracellular] + H+ [cytosol] + Pi [cytosol]. Transport of 3Alpha-Hydroxy-5Beta-Androstan-17-One, Extracellular, encoded by ABCB1. PMID 15290871.
- ATP [cytosol] + H2O [cytosol] + histamine [cytosol] -> ADP [cytosol] + H+ [cytosol] + histamine [extracellular] + Pi [cytosol]. Histamine Secretion via Secretory Vesicle (ATP Driven) (EC 2.7.1.1), encoded by SLC18A1 or SLC18A2. PMID 12827358, 15383652.
- Pristanoyl Coenzyme A [peroxisome] <-> Pristanoyl Coenzyme A [cytosol]. Transport of Pristanoyl Coenzyme A, Peroxisomal, no gene assigned.
- ATP [cytosol] + H2O [cytosol] + Pristanoyl Coenzyme A [cytosol] -> ADP [cytosol] + H+ [cytosol] + Pi [cytosol] + Pristanoyl Coenzyme A [peroxisome]. Transport of Pristanoylcoa from Cytosol to Peroxisomes., encoded by ABCD3. PMID 11356164.
- PS-LD pool [cytosol] <-> PS-LD pool [Golgi apparatus]. Phosphatidylserine Scramblase, no gene assigned. PMID 10856717.
- ATP [cytosol] + H2O [cytosol] + PS-LD pool [extracellular] -> ADP [cytosol] + H+ [cytosol] + Pi [cytosol] + PS-LD pool [cytosol]. Phosphatidylserine Flippase, encoded by ATP8A1 or ATP10A. PMID 10198212, 10856717, 11353404.
- ATP [cytosol] + H2O [cytosol] + PS-LD pool [cytosol] -> ADP [cytosol] + H+ [cytosol] + Pi [cytosol] + PS-LD pool [mitochondria]. Phosphatidylserine Flippase, encoded by ATP8A1 or ATP10A. PMID 10198212, 10856717, 11353404.
- PS-LD pool [extracellular] <-> PS-LD pool [cytosol]. Transport of Phosphatidylserine (EC 2.7.8.8), no gene assigned.
- ATP [cytosol] + H2O [cytosol] + PS-LD pool [cytosol] -> ADP [cytosol] + H+ [cytosol] + Pi [cytosol] + PS-LD pool [extracellular]. Phosphatidylserine Transport by ABCa1, encoded by ABCA1.
- cobamide-coenzyme [cytosol] -> cobamide-coenzyme [extracellular]. Release of B12 by SIMPle Diffusion, no gene assigned. https://books.google.se/books/about/Advanced_Nutrition_and_Human_Metabolism.html?id=6CBrPX8oIX8C Sareen S. Gropper, Jack L. Smith, James L. Groff (2009) Advanced nutrition and human metabolism, Wadsworth cengage learning, 5th edition, page 359-360.
- cobamide-coenzyme [extracellular] -> cobamide-coenzyme [cytosol]. Transport of Adenosylcobalamin into the Intestine, encoded by CUBN and CBLIF and AMN. PMID 19832808. Janos Zempleni, Robert B. Rucker, Donald B. McCormick, John W. Suttie (2007) Handbook of vitamins, CRC press, chapter 13, page 418-422
- H+ [extracellular] + Glycylproline [extracellular] -> H+ [cytosol] + Glycylproline [cytosol]. Transport of Glycylproline by the Apical Pept1 Amino Acid Transporters, encoded by SLC15A1. PMID 7858848, 14965252, 14977407, 10330047.
- Glycylproline [cytosol] <-> Glycylproline [extracellular]. Transport of Glycylproline, no gene assigned. PMID 24870542.
- H+ [extracellular] + Leucylleucine [extracellular] -> H+ [cytosol] + Leucylleucine [cytosol]. Transport of Leucylleucine by the Apical Pept1 Amino Acid Transporters, encoded by SLC15A1. PMID 7858848, 14965252, 14977407, 10330047.
- Leucylleucine [cytosol] <-> Leucylleucine [extracellular]. Transport of Leucylleucine, Reversible, no gene assigned. PMID 24870542.
- H+ [extracellular] + L-Prolinylglycine [extracellular] -> H+ [cytosol] + L-Prolinylglycine [cytosol]. Transport of Prolylglycine by the Apical Pept1 Amino Acid Transporters, encoded by SLC15A1. PMID 7858848, 14965252, 14977407, 10330047.
- L-Prolinylglycine [cytosol] <-> L-Prolinylglycine [extracellular]. Transport of Prolylglycine, no gene assigned. PMID 24870542.
- calcitriol [cytosol] -> calcitriol [nucleus]. Tanslocation of 1-Alpha, 25-Dihydroxyvitamin D3 to Nucleus, no gene assigned. PMID 16374421.
- ATP [cytosol] + H2O [cytosol] + retinal [extracellular] -> ADP [cytosol] + H+ [cytosol] + Pi [cytosol] + retinal [cytosol]. Vitamin Transport by ABCa4, encoded by ABCA4.
- retinal [cytosol] <-> retinal [extracellular]. Transport of Retinal, no gene assigned. PMID 24870542.
- (6Z,9Z)-octadecadienoylcarnitine [cytosol] + Na+ [cytosol] -> Na+ [extracellular] + (6Z,9Z)-octadecadienoylcarnitine [extracellular]. Transport of 6Z,9Z-Octadecadienoylcarnitine, encoded by SLC22A5.
- (6Z,9Z)-octadecadienoylcarnitine [extracellular] <-> (6Z,9Z)-octadecadienoylcarnitine [cytosol]. Transport of 6Z,9Z-Octadecadienoylcarnitine, no gene assigned.

Subsystem: Transport reactions